SRR9221957.asm1 (Gibbons-Lab/2021_microbiome_course_data): Other Amino Acid Metabolism
Organism: an organism or community that the file does not name
4 reactions and 3 genes.
The model file names no subsystems; reactions are grouped by the subsystem or pathway that their identifiers have in BiGG, VMH, KEGG or MetaCyc, so a group may be only a fragment of its pathway.

1. 4 acetamidobutyrate deacetylase (AABTN), EC 3.5.1.63
   4 Acetamidobutanoate + H2O -> 4-Aminobutanoate + Acetate  (cytosol)
   Rhea 15897, 15898; KEGG R01987; MetaNetX MNXR95134

2. Choline dehydrogenase (CHOLD), EC 1.1.1.1
   Choline + NAD+ -> Betaine aldehyde + H+ + NADH  (cytosol)
   Genes: k79_70_22 or k79_77_32
   Rhea 33051, 33052; KEGG R08557; MetaNetX MNXR96697

3. D amino acid oxidase (DALAOX), EC 1.4.3.19, 1.4.3.3
   D-Alanine + H2O + O2 -> Hydrogen peroxide + Ammonium + Pyruvate  (cytosol)
   Genes: k79_90_15
   Rhea 22688, 22689; KEGG R05861; MetaNetX MNXR97134

4. NH4OH dissociation (NH4OHDs)
   H+ + Ammonium hydroxide <-> H2O + Ammonium  (cytosol)
   MetaNetX MNXR101949

Genes: k79_70_22, k79_77_32, k79_90_15